One subsystem of SRR9205618.asm1 (Gibbons-Lab/2021_microbiome_course_data), a genome-scale metabolic model of an organism or community that the file does not name: 8 reactions and 1 gene.
The model file names no subsystems; reactions are grouped by the subsystem or pathway that their identifiers have in BiGG, VMH, KEGG or MetaCyc, so a group may be only a fragment of its pathway.

1. NADH hydratase
   H2O + NADH -> (R)-NADHX  (cytosol)
   Genes: k141_40_494 (can also be spontaneous)

2. NADHX epimerase
   Adenosine 5'-(3-{5-[(2S)-5-carbamoyl-2-hydroxy-3,4-dihydropyridin-1-yl]-5-deoxy-?-D-ribofuranosyl} dihydrogen diphosphate) <-> (R)-NADHX  (cytosol)

3. NADH hydratase
   H2O + NADH -> Adenosine 5'-(3-{5-[(2S)-5-carbamoyl-2-hydroxy-3,4-dihydropyridin-1-yl]-5-deoxy-?-D-ribofuranosyl} dihydrogen diphosphate)  (cytosol)
   Genes: k141_40_494 (can also be spontaneous)

4. NADHX dehydratase
   ADP + Adenosine 5'-(3-{5-[(2S)-5-carbamoyl-2-hydroxy-3,4-dihydropyridin-1-yl]-5-deoxy-?-D-ribofuranosyl} dihydrogen diphosphate) -> AMP + H+ + NADH + Phosphate  (cytosol)

5. NADPH hydratase
   H2O + NADPH -> (R)-NADPHX  (cytosol)
   Genes: k141_40_494 (can also be spontaneous)

6. NADPHX epimerase
   (R)-NADPHX <-> (S)-NADPHX  (cytosol)

7. NADPHX dehydratase
   ADP + (S)-NADPHX -> AMP + H+ + NADPH + Phosphate  (cytosol)

8. NADPH hydratase
   H2O + NADPH -> (S)-NADPHX  (cytosol)
   Genes: k141_40_494 (can also be spontaneous)

Subsystem: Metabolite Repair